# GTP Degradation and Molybdenum Cofactor Biosynthesis (SMP0453113)

Organism: Delftia acidovorans SPH-1
Category: Metabolite Pathway / Metabolic
Propagated by homology from SMP0001902

## Summary
GTP, produced in the nucleotide de novo biosyntheis pathway, interacts with a water molecule through a GTP cyclohydrolase resulting in a formate, hydrogen ion and a 7,8-dihydroneopterin 3'-triphosphate. The latter compound interacts with a water molecule through a dihydroneopterin triphosphate pyrophosphohydrolase resulting in the release of a pyrophosphate, a hydrogen ion and a 7,8-dihydroneopterin 3'-phosphate. The latter compound interacts with water spontaneously resulting in the release of a phosphate and a 7,8 dihydroneopterin. The latter compound interacts with a dihydroneopterin aldolase resulting in the release of a glycolaldehyde and a 6-hydroxymethyl-7,8-dihydropterin. This compound then is then diphosphorylated by reacting with a ATP driven 6-hydroxymethyl-7,8-dihydropterin pyrophosphokinase resulting in the release of a hydrogen ion, an AMP and 6-hydroxymethyl-7,8-dihydropterin diphosphate. GTP interacts with a cyclic pyranopterin monophosphate synthase resulting in the release of a diphosphate and a cyclic pyranopterin phosphate. The latter compound interacts with a thiocarboxylated small subunit of molybdopterin synthase (a protein) and a water molecule through a molybdopterin synthase resulting in the release of 4 hydrogen ions, 2 small subunits of molybdopterin synthase and a molybdopterin. The molybdopterin interacts with an ATP and a hydrogen ion through a molybdopterin adenylyltransferase resulting in the release of a diphosphate and a molybdopterin adenine dinucleotide. The latter compound is then metabolized by a hydrogen ion and a molybdate through a molybdopterin molybdenumtransferase resulting in the release of an AMP, a water molecule and a molybdopterin cofactor. The molybdopterin cofactor can procede to the guanylyl molybdenum cofactor biosynthesis pathway or it can be metabolized into a cytidylyl molybdenum cofactor by interacting with a CTP and a hydrogen ion through a molybdenym cofactor cytidylyltransferase resulting in the release of a pyrophosphate and a cytidyllyl molybdenum cofactor